Vitamin B6 metabolism in Lachnoclostridium nov ERR171273
Subsystem of AGORA2 Lachnoclostridium nov ERR171273, a genome-scale metabolic model of Lachnoclostridium nov ERR171273, version 2.01. It holds 11 reactions and 7 genes.
Reactions are grouped by the subsystem they have in other AGORA2 strains.

- D-Erythrose 4-phosphate + H2O + NAD+ <=> 4-Phospho-D-erythronate + 2 H+ + NADH in the cytoplasm. Erythrose 4-phosphate dehydrogenase (EC 1.2.1.72), encoded by ERR171273.contigs.RAST.CDS.2861 or ERR171273.contigs.RAST.CDS.2283.
- Glyceraldehyde 3-phosphate + L-glutamine + D-ribulose 5-phosphate(2-) => L-glutamate + 3 H2O + H+ + phosphate + Pyridoxal 5-phosphate in the cytoplasm. Pyridoxine biosynthesis glutamine amidotransferase (EC 2.4.2.-), no gene assigned.
- L-glutamate + 2-Oxo-3-hydroxy-4-phosphobutanoate <=> 2-Oxoglutarate + O-Phospho-4-hydroxy-L-threonine in the cytoplasm. O-Phospho-4-hydroxy-L-threonine:2-oxoglutarate aminotransferase (EC 2.6.1.52), encoded by ERR171273.contigs.RAST.CDS.1177.
- H2O + O-Phospho-4-hydroxy-L-threonine => 4-Hydroxy-L-threonine + phosphate in the cytoplasm. 4-Hydroxy-L-threonine synthase (EC 4.2.3.1), encoded by ERR171273.contigs.RAST.CDS.1000.
- NAD+ + O-Phospho-4-hydroxy-L-threonine <=> 2-Amino-3-oxo-4-phosphonooxybutyrate + H+ + NADH in the cytoplasm. NAD-dependent threonine 4-phosphate dehydrogenase (EC 1.1.1.262), encoded by ERR171273.contigs.RAST.CDS.2385.
- ATP + Pyridoxamine => ADP + H+ + Pyridoxamine 5-phosphate in the cytoplasm. Pyridoxamine Kinase (EC 2.7.1.35), encoded by ERR171273.contigs.RAST.CDS.486.
- H2O + O2 + Pyridoxamine 5-phosphate => Hydrogen peroxide + Ammonium + Pyridoxal 5-phosphate in the cytoplasm. Pyridoxamine 5-Phosphate Oxidase (EC 1.4.3.5), encoded by ERR171273.contigs.RAST.CDS.1389.
- ATP + Pyridoxal => ADP + H+ + Pyridoxal 5-phosphate in the cytoplasm. Pyridoxal Kinase (EC 2.7.1.35), encoded by ERR171273.contigs.RAST.CDS.486.
- ATP + Pyridoxine => ADP + H+ + Pyridoxine 5-phosphate in the cytoplasm. Pyridoxine Kinase (EC 2.7.1.35), encoded by ERR171273.contigs.RAST.CDS.486.
- O2 + Pyridoxine 5-phosphate => Hydrogen peroxide + Pyridoxal 5-phosphate in the cytoplasm. Pyridoxine 5-Phosphate Oxidase (EC 1.4.3.5), encoded by ERR171273.contigs.RAST.CDS.1389.
- NAD+ + Pyridoxine 5-phosphate => H+ + NADH + Pyridoxal 5-phosphate in the cytoplasm. pyridoxine 5-phosphate oxidase (anaerboic (EC 1.4.3.5), no gene assigned.

Genes: ERR171273.contigs.RAST.CDS.1000, ERR171273.contigs.RAST.CDS.2861, ERR171273.contigs.RAST.CDS.2283, ERR171273.contigs.RAST.CDS.1177, ERR171273.contigs.RAST.CDS.1389, ERR171273.contigs.RAST.CDS.2385, ERR171273.contigs.RAST.CDS.486